AGORA2 Escherichia coli KTE203: Vitamin B12 metabolism
Organism: Escherichia coli KTE203
21 reactions and 14 genes.

1. adenosylcobinamide amidohydrolase, EC 3.5.1.90
   adenosyl-cobyric acid + 1-Aminopropan-2-ol <=> Adenosyl cobinamide + H2O  (cytosol)
   Genes: WP_001307158.1

2. Adenosyl cobinamide kinase, EC 2.7.1.156
   Adenosyl cobinamide + ATP => Adenosyl cobinamide phosphate + ADP + H+  (cytosol)
   Genes: A15G_RS06600 or (WP_000951778.1 or A15G_RS15890)

3. Adenosyl cobinamide phosphate guanyltransferase, EC 2.7.1.156
   Adenosyl cobinamide phosphate + GTP + H+ => Adenosine-GDP-cobinamide + Diphosphate  (cytosol)
   Genes: 1181749.3.3274_35.peg

4. Adenosylcobalamin 5-phosphate synthase, EC 3.1.3.73
   Adenosine-GDP-cobinamide + N1-(alpha-D-ribosyl)-5,6-dimethylbenzimidazole => Adenosylcobalamin + GMP + H+  (cytosol)
   Genes: 1181749.3.3273_37.peg

5. cob(I)alamin adenosyltransferase, EC 2.5.1.17
   ATP + Cob(I)alamin + H+ <=> Adenosylcobalamin + triphosphate(5-)  (cytosol)

6. Cobinamide adenyltransferase, EC 2.5.1.17
   ATP + Cobinamide + H+ <=> Adenosyl cobinamide + triphosphate(5-)  (cytosol)
   Genes: A15G_RS10075

7. Adenosyl cobinamide kinase (GTP), EC 2.7.1.156
   Adenosyl cobinamide + GTP => Adenosyl cobinamide phosphate + GDP + H+  (cytosol)
   Genes: A15G_RS06600 or (A15G_RS15890 or WP_000951778.1)

8. adenosylcobinamide-phosphate synthase, EC 6.3.1.10
   adenosyl-cobyric acid + 1-Aminopropan-2-ol + ATP => Adenosyl cobinamide + ADP + H+ + phosphate  (cytosol)
   Genes: 1181749.3.2388.peg

9. adenosylcobinamide-phosphate synthase, EC 6.3.1.10
   adenosyl-cobyric acid + D-1-Aminopropan-2-ol O-phosphate + ATP => Adenosyl cobinamide phosphate + ADP + H+ + phosphate  (cytosol)
   Genes: 1181749.3.2388.peg

10. precorrin-4 C11-methyltransferase, EC 2.1.1.133
   S-Adenosyl-L-methionine + cobalt-precorrin 4 => S-Adenosyl-L-homocysteine + cobalt-precorrin 5 + H+  (cytosol)

11. S adenosyl L methionine precorrin 1 C methyltransferase
   S-Adenosyl-L-methionine + Precorrin 1 <=> S-Adenosyl-L-homocysteine + dihydrosirohydrochlorin  (cytosol)
   Genes: A15G_RS21275

12. S adenosyl L methionine uroporphyrinogen III C methyltransferase
   S-Adenosyl-L-methionine + Uroporphyrinogen III <=> S-Adenosyl-L-homocysteine + H+ + Precorrin 1  (cytosol)
   Genes: A15G_RS21275

13. sirohydrochlorin dehydrogenase (NAD), EC 1.3.1.76, 2.1.1.107
   dihydrosirohydrochlorin + NAD+ => H+ + NADH + sirohydrochlorin  (cytosol)
   Genes: 1181749.3.164_1.peg or 1181749.3.164_1.peg

14. sirohydrochlorin ferrochelatase, EC 2.1.1.107, 1.3.1.76, 4.99.1.4
   Fe2+ + sirohydrochlorin => 3 H+ + Siroheme  (cytosol)
   Genes: A15G_RS21275

15. precorrin-5 C1-methyltransferase, EC 2.1.1.-
   S-Adenosyl-L-methionine + cobalt-precorrin 5 + H2O => Acetaldehyde + S-Adenosyl-L-homocysteine + cobalt-precorrin 6 + H+  (cytosol)

16. Oxygen Independent coproporphyrinogen-III oxidase, EC 1.3.99.22
   2 S-Adenosyl-L-methionine + Coproporphyrinogen III => 2 CO2 + 2 5-Deoxyadenosine + 2 L-methionine + Protoporphyrinogen IX  (cytosol)
   Genes: A15G_RS18785

17. protoporphyrinogen oxidase (anaerobic), EC 1.3.3.4
   3 Fumarate + Protoporphyrinogen IX => Protoporphyrin + 3 Succinate  (cytosol)
   Genes: A15G_RS18870

18. cob(II)yrinic acid a,c-diamide reductase, EC 1.16.8.1
   2 Cob(II)yrinate a,c diamide + NADH => 2 Cob(I)yrinate a,c diamide + H+ + NAD+  (cytosol)

19. cob(I)yrinic acid a,c-diamide adenosyltransferase, EC 2.5.1.17
   ATP + Cob(I)yrinate a,c diamide + H+ => Adenosyl cobyrinate diamide + triphosphate(5-)  (cytosol)
   Genes: 1181749.3.2531_31.peg

20. L threonine kinase, EC 2.7.1.177
   ATP + L-threonine => ADP + H+ + L-Threonine O-3-phosphate  (cytosol)

21. alpha-ribazole 5-phosphate phosphatase, EC 3.1.3.-
   N1-(5-Phospho-alpha-D-ribosyl)-5,6-dimethylbenzimidazole + H2O => phosphate + N1-(alpha-D-ribosyl)-5,6-dimethylbenzimidazole  (cytosol)
   Genes: A15G_RS13185

Genes: 1181749.3.3274_35.peg, WP_001307158.1, 1181749.3.2388.peg, A15G_RS06600, WP_000951778.1, A15G_RS15890, 1181749.3.3273_37.peg, A15G_RS10075, A15G_RS18785, 1181749.3.2531_31.peg, A15G_RS21275, A15G_RS18870, A15G_RS13185, 1181749.3.164_1.peg